Cardiolipin Biosynthesis CL(i-13:0/i-13:0/i-12:0/i-20:0) (SMP0057328, PW058249)

Organism: Homo sapiens
Category: Disease

Reactions and transport
1. NADH + Dihydroxyacetone phosphate + Hydrogen Ion => NAD + Glycerol 3-phosphate; enzyme: Glycerol-3-phosphate dehydrogenase [NAD(+)], cytoplasmic (GPD1)
2. Isotridecanoyl-CoA + Glycerol 3-phosphate => Coenzyme A + LPA(i-13:0/0:0); enzyme: Glycerol-3-phosphate acyltransferase 1, mitochondrial (GPAM)
3. LPA(i-13:0/0:0) + Isotridecanoyl-CoA => Coenzyme A + PA(i-13:0/i-13:0); enzyme: 1-acyl-sn-glycerol-3-phosphate acyltransferase epsilon (AGPAT5)
4. Cytidine triphosphate + PA(i-13:0/i-13:0) => CDP-DG(i-13:0/i-13:0) + Pyrophosphate; enzyme: Phosphatidate cytidylyltransferase 2 (CDS2); EC 2.7.7.41
5. CDP-DG(i-13:0/i-13:0) + Glycerol 3-phosphate => Cytidine monophosphate + PGP(i-13:0/i-13:0); enzyme: CDP-diacylglycerol--glycerol-3-phosphate 3-phosphatidyltransferase, mitochondrial (PGS1); EC 2.7.8.5
6. Water + PGP(i-13:0/i-13:0) => Phosphate + PG(i-13:0/i-13:0); enzyme: Phosphatidylglycerophosphatase and protein-tyrosine phosphatase 1 (PTPMT1)
7. CDP-DG(i-12:0/i-20:0) + PG(i-13:0/i-13:0) => Cytidine monophosphate + CL(i-13:0/i-13:0/i-12:0/i-20:0); enzyme: Cardiolipin synthase (CRLS1)

Linked pathways
Glycolysis via Dihydroxyacetone phosphate

Proteins
Phosphatidate cytidylyltransferase 2 (CDS2, O95674); Cardiolipin synthase (CRLS1, Q9UJA2); CDP-diacylglycerol--glycerol-3-phosphate 3-phosphatidyltransferase, mitochondrial (PGS1, Q32NB8); Glycerol-3-phosphate acyltransferase 1, mitochondrial (GPAM, Q9HCL2); Glycerol-3-phosphate dehydrogenase [NAD(+)], cytoplasmic (GPD1, P21695); Phosphatidylglycerophosphatase and protein-tyrosine phosphatase 1 (PTPMT1, Q8WUK0); 1-acyl-sn-glycerol-3-phosphate acyltransferase epsilon (AGPAT5, Q9NUQ2)

Metabolites
CDP-DG(i-12:0/i-20:0); CDP-DG(i-13:0/i-13:0); CL(i-13:0/i-13:0/i-12:0/i-20:0); Coenzyme A; Cytidine monophosphate; Cytidine triphosphate; Dihydroxyacetone phosphate; Glycerol 3-phosphate; Hydrogen Ion; Isotridecanoyl-CoA; LPA(i-13:0/0:0); NAD; NADH; PA(i-13:0/i-13:0); PG(i-13:0/i-13:0); PGP(i-13:0/i-13:0); Phosphate; Pyrophosphate; Water

Description
Cardiolipin (CL) is an important component of the inner mitochondrial membrane where it constitutes about 20% of the total lipid composition. It is essential for the optimal function of numerous enzymes that are involved in mitochondrial energy metabolism. (Wikipedia) Cardiolipin biosynthesis occurs mainly in the mitochondria, but there also exists an alternative synthesis route for CDP-diacylglycerol that takes place in the endoplasmic reticulum. This second route may supplement this pathway. All membrane-localized enzymes are coloured dark green in the image. First, dihydroxyacetone phosphate (or glycerone phosphate) from glycolysis is used by the cytosolic enzyme glycerol-3-phosphate dehydrogenase [NAD(+)] to synthesize sn-glycerol 3-phosphate. Second, the mitochondrial outer membrane enzyme glycerol-3-phosphate acyltransferase esterifies an acyl-group to the sn-1 position of sn-glycerol 3-phosphate to form 1-acyl-sn-glycerol 3-phosphate (lysophosphatidic acid or LPA). Third, the enzyme 1-acyl-sn-glycerol-3-phosphate acyltransferase converts LPA into phosphatidic acid (PA or 1,2-diacyl-sn-glycerol 3-phosphate) by esterifying an acyl-group to the sn-2 position of the glycerol backbone. PA is then transferred to the inner mitochondrial membrane to continue cardiolipin synthesis. Fourth, magnesium-dependent phosphatidate cytidylyltransferase catalyzes the conversion of PA into CDP-diacylglycerol. Fifth, CDP-diacylglycerol--glycerol-3-phosphate 3-phosphatidyltransferase synthesizes phosphatidylglycerophosphate (PGP). Sixth, phosphatidylglycerophosphatase and protein-tyrosine phosphatase dephosphorylates PGP to form phosphatidylglycerol (PG). Last, cardiolipin synthase catalyzes the synthesis of cardiolipin by transferring a phosphatidyl group from a second CDP-diacylglycerol to PG. It requires a divalent metal cation cofactor. Newly synthesized cardiolipins undergo remodeling, a process carried out by the enzyme tafazzin. A mutated tafazzin gene disrupts this post-synthetic remodeling and causes Barth syndrome (BTHS), an X-linked human disease (PMID: 16973164). BTHS patients seem to lack acyl specificity and consequently, many potential cardiolipin species can exist (PMID: 16226238).

References
PMID 16678169, PMID 21173190, PMID 22409430, PMID 18238778, PMID 16460752, PMID 24549054, PMID 7772607, PMID 14702039, PMID 17974005